Streptomycin biosynthesis in an organism or community that the file does not name
Subsystem of GCM_P1_P5 (itsamit/GCM), a genome-scale metabolic model of an organism or community that the file does not name. It holds 12 reactions and 12 genes.
The model file names no subsystems; reactions are grouped by the subsystem or pathway that their identifiers have in BiGG, VMH, KEGG or MetaCyc, so a group may be only a fragment of its pathway.

1. dTTP:alpha-D-glucose-1-phosphate thymidylyltransferase, EC 2.7.7.24
   Glucose-1-phosphate + TTP <-> PPi + dTDPglucose  (c0bsp)
   Genes: fig|6666666.1000596.peg.275 or fig|6666666.1000596.peg.1608

2. dTDPglucose 4,6-hydro-lyase, EC 4.2.1.46
   dTDPglucose -> H2O + dTDP-4-oxo-6-deoxy-D-glucose  (c0bsp)
   Genes: fig|6666666.1000596.peg.277

3. dTDP-4-dehydro-6-deoxy-D-glucose 3,5-epimerase, EC 5.1.3.13
   dTDP-4-oxo-6-deoxy-D-glucose <-> dTDP-4-oxo-L-rhamnose  (c0bsp)
   Genes: fig|6666666.1000596.peg.276

4. dTDP-6-deoxy-L-mannose:NADP+ 4-oxidoreductase, EC 1.1.1.133
   dTDP-rhamnose + NADP <-> NADPH + H+ + dTDP-4-oxo-L-rhamnose  (c0bsp)
   Genes: fig|6666666.1000596.peg.278 or fig|6666666.1000596.peg.278

5. 1D myo Inositol 3 phosphate phosphohydrolase, EC 3.1.3.25
   Inositol + H2O -> Phosphate + L-Inositol  (c0bsp)
   Genes: fig|6666666.1000596.peg.4729 or fig|6666666.1000596.peg.4704

6. ATP:streptomycin 6-phosphotransferase, EC 2.7.1.72
   Streptomycin + ATP <-> Streptomycin 6-phosphate + ADP  (c0bsp)
   Genes: fig|6666666.1000596.peg.2081

7. ATP:D-glucose 6-phosphotransferase, EC 2.7.1.1, 2.7.1.2
   ATP + D-Glucose <-> ADP + H+ + D-glucose-6-phosphate  (c0bsp)
   Genes: fig|6666666.1000596.peg.4499 or fig|6666666.1000596.peg.3230

8. 1D myo Inositol 3 phosphate phosphohydrolase, EC 3.1.3.25
   Inositol + H2O -> Phosphate + L-Inositol  (c0ml)
   Genes: fig|6666666.1000594.peg.278 or fig|6666666.1000594.peg.436

9. dTTP:alpha-D-glucose-1-phosphate thymidylyltransferase, EC 2.7.7.24
   Glucose-1-phosphate + TTP -> dTDPglucose + PPi  (c0ml)
   Genes: unknown gene

10. dTDPglucose 4,6-hydro-lyase, EC 4.2.1.46
   dTDPglucose -> dTDP-4-oxo-6-deoxy-D-glucose + H2O  (c0ml)
   Genes: unknown gene

11. dTDP-4-dehydro-6-deoxy-D-glucose 3,5-epimerase, EC 5.1.3.13
   dTDP-4-oxo-6-deoxy-D-glucose -> dTDP-4-oxo-L-rhamnose  (c0ml)
   Genes: unknown gene

12. dTDP-6-deoxy-L-mannose:NADP+ 4-oxidoreductase, EC 1.1.1.133
   dTDP-4-oxo-L-rhamnose + NADPH + H+ -> dTDP-rhamnose + NADP  (c0ml)
   Genes: unknown gene